superpathway NAD/NADP-NADH/NADPH interconversion (yeast) in an organism or community that the file does not name
Subsystem of Prokaryote_Universal (emmamglass/reconstructor), a genome-scale metabolic model of an organism or community that the file does not name. It holds 3 reactions.
The model file names no subsystems; reactions are grouped by the subsystem or pathway that their identifiers have in BiGG, VMH, KEGG or MetaCyc, so a group may be only a fragment of its pathway.

reaction | equation | compartment | EC | gene rule | PMID
rxn19116_c: Aldehyde Dehydrogenase (Nadp+) | H2O + NADP + Aldehydes <-> NADPH + 2 H+ + Carboxylates | cytosol | 1.2.1.4 | - | -
rxn19121_c: CoA-independent aldehyde dehydrogenase | H2O + NAD + Aldehydes <-> NADH + 2 H+ + Carboxylates | cytosol | 1.2.1.3 | - | -
rxn19122_c: CoA-independent aldehyde dehydrogenase | H2O + NAD + Aldehydes <-> NADH + 2 H+ + Carboxylates | cytosol | 1.2.1.3 | - | -